One subsystem of Path2Models BMID000000141671, a genome-scale metabolic model of Streptococcus dysgalactiae subsp. equisimilis (strain GGS_124): 3 reactions and 1 gene.
The model assigns no subsystems; reactions are grouped by the KEGG pathway of their KEGG reaction, so a group may be only a fragment of its pathway. Arrows are two-way because the pipeline did not curate directions.

- CoA + OPC4-3-ketoacyl-CoA ⇌ acetyl-CoA(4-) + jasmonoyl-CoA in the intracellular. R07899 (EC 2.3.1.16), encoded by SDEG_1597.
- CoA + OPC6-3-ketoacyl-CoA ⇌ acetyl-CoA(4-) + OPC4-CoA in the intracellular. R07895 (EC 2.3.1.16), encoded by SDEG_1597.
- CoA + OPC8-3-ketoacyl-CoA ⇌ acetyl-CoA(4-) + OPC6-CoA in the intracellular. R07891 (EC 2.3.1.16), encoded by SDEG_1597.

Subsystem: alpha-Linolenic acid metabolism